One subsystem of blankName (QuantitativeBiology/ai-hackathon-humangem), a genome-scale metabolic model of Homo sapiens: 63 reactions and 59 genes.

reaction | equation | compartment | EC | gene rule | PMID
ATP:(R)-glycerate 3-phosphotransferase | ATP + glycerate → 3-phospho-D-glycerate + ADP + H+ | cytosol | 2.7.1.31 | GLYCTK | 16753811, 216417, 2537226, 6252205
3-Phospho-D-glycerate:NAD+ 2-oxidoreductase | 3-phospho-D-glycerate + NAD+ ⇌ 3-phosphonooxypyruvate + H+ + NADH | cytosol | 1.1.1.95 | PHGDH or UBAC2 | 14645240
3-Phosphoserine:2-oxoglutarate aminotransferase | 3-phosphonooxypyruvate + glutamate ⇌ 3-phosphoserine + AKG | cytosol | 2.6.1.52 | PSAT1 | 12633500, 6089514
O-phospho-L-serine phosphohydrolase | 3-phosphoserine + H2O → Pi + serine | cytosol | 3.1.3.3 | VPS29 or PSPH | 4307821
5,10-Methylenetetrahydrofolate:glycine hydroxymethyltransferase | serine + THF ⇌ 5,10-methylene-THF + glycine + H2O | cytosol | 2.1.2.1 | SHMT1 | 10762066, 6821365, 8505317
S-Adenosyl-L-methionine:glycine N-methyltransferase | glycine + SAM → H+ + SAH + sarcosine | cytosol | 2.1.1.20 | GNMT | 9597750
N,N-dimethylglycine,5,6,7,8-tetrahydrofolate:electron-transferflavoprotein oxidoreductase (demethylating,5,10-methylenetetrahydrofolate-forming) | formaldehyde + H+ + NADPH + sarcosine ⇌ dimethylglycine + H2O + NADP+ | cytosol | 1.5.8.4 | PDPR or DMGDH | -
L-Arginine:glycine amidinotransferase | arginine + glycine ⇌ guanidinoacetate + ornithine | cytosol | 2.1.4.1 | GATM | 15465786, 9148748
Formation of Hexanoyl-Glycine | glycine + hexanoyl-CoA → CoA + H+ + Hexanoyl-Glycine | cytosol | 2.3.1.13 | GLYAT | 500826, 8283379, 22133302, 8725270
Formation of Suberyl-Glycine | glycine + Suberyl Coenzyme A → CoA + H+ + Suberyl-Glycine | cytosol | 2.3.1.13 | GLYAT | 2775902, 947635
L-serine ammonia-lyase | serine → H+ + NH3 + pyruvate | cytosol | 4.3.1.17, 4.3.1.19 | SDS or SDSL or SRR | 4433562
L-Serine:pyruvate aminotransferase | pyruvate + serine → alanine + hydroxypyruvate | cytosol | 2.6.1.51 | AGXT | 10347152, 6469715
MAR04199 | H2O + N-acetyl-L-alanine ⇌ acetate + alanine | cytosol | 3.5.1.14 | ACY1 | 9518469
MAR04937 | alanine + GSH ⇌ cys-gly + gamma-L-glutamyl-L-alanine | cytosol | 2.3.2.2 | GGT5 or GGT1 or GGTLC2 or GGT7 or GGT6 or GGTLC3 | 7892271, 7892271, 7892271, 7892271, 7892271, 7892271, 7892271, 7892271, 7892271, 7892271
hydroxypyruvate aldose-ketose-isomerase | hydroxypyruvate → 2-hydroxy-3-oxopropanoate | cytosol | 5.3.1.22 | HYI | -
L-serine hydro-lyase | serine → dehydroalanine + H2O | cytosol | 4.3.1.17, 4.3.1.19 | SDS or SDSL or SRR | 4433562
2-aminoacrylate aminohydrolase | dehydroalanine + H2O → H+ + NH3 + pyruvate | cytosol | 4.3.1.17, 4.3.1.19 | SDS or SDSL or SRR | 15618015, 4156834
ATP:(R)-glycerate 3-phosphotransferase | ATP + glycerate → 3-phospho-D-glycerate + ADP + H+ | mitochondria | 2.7.1.31 | GLYCTK | 16753811, 216417, 2537226, 6252205
MAR03750 | CoA + H+ + isobutyrylglycine ⇌ glycine + isobutyryl-CoA | mitochondria | 2.3.1.13 | GLYAT or GLYATL2 or GLYATL1 | 3707752
MAR03771 | CoA + H+ + isovalerylglycine ⇌ glycine + isovaleryl-CoA | mitochondria | 2.3.1.13 | GLYAT or GLYATL2 or GLYATL1 | 3707752
MAR03772 | 3-methylcrotonoylglycine + CoA + H+ ⇌ 3-methylcrotonyl-CoA + glycine | mitochondria | 2.3.1.13 | GLYAT or GLYATL2 or GLYATL1 | 657530, 11406611
3-methylbutanoyl-CoA:electron-transfer flavoprotein 2,3-oxidoreductase | 3-methylcrotonyl-CoA + FADH2 ⇌ FAD + isovaleryl-CoA | mitochondria | 1.3.8.4, 1.3.8.5 | IVD or ACADSB | 3597357, 9214289
MAR03782 | 2-methylbutyryl-CoA + glycine ⇌ 2-methylbutyrylglycine + CoA + H+ | mitochondria | 2.3.1.13 | GLYAT or GLYATL2 or GLYATL1 | 3707752
Acetyl-CoA:glycine C-acetyltransferase | CoA + L-2-amino-3-oxobutanoic acid ⇌ acetyl-CoA + glycine | mitochondria | 2.3.1.29 | GCAT | -
MAR03794 | CoA + H+ + N-acetyl-L-alanine ⇌ acetyl-CoA + alanine | mitochondria | 2.3.1.1 | NAGS | 12594532, 12459178
Acetylation of Glycine | acetyl-CoA + glycine → CoA + H+ + Acetyl-Glycine | mitochondria | - | - | 24816252
Acetylation of Threonine | acetyl-CoA + threonine → CoA + H+ + Acetyl-Threonine | mitochondria | - | - | 24816252
Acetylation of Homoserine | acetyl-CoA + homoserine → CoA + H+ + Acetylhomoserine | mitochondria | - | - | 24816252
L-Alanine:glyoxylate aminotransferase | alanine + glyoxalate → glycine + pyruvate | mitochondria | 2.6.1.44 | AGXT2 or AGXT | -
MAR03939 | 2-amino-3-oxoadipate + CoA ⇌ glycine + succinyl-CoA | mitochondria | 2.3.1.37 | ALAS1 or ALAS2 or CPNE7 | 7592562
succinyl-CoA:glycine C-succinyltransferase (decarboxylating) | glycine + H+ + succinyl-CoA → 5-aminolevulinate + CO2 + CoA | mitochondria | 2.3.1.37 | ALAS1 or ALAS2 or CPNE7 | 7592562
5,10-Methylenetetrahydrofolate:glycine hydroxymethyltransferase | 5,10-methylene-THF + glycine + H2O ⇌ serine + THF | mitochondria | 2.1.2.1 | SHMT2 | 10762066, 6821365, 8505317
MAR08434 | S-aminomethyldihydrolipoamide [mitochondria] + THF [mitochondria] → [protein]-N6-(dihydrolipoyl)lysine [cytosol] + 5,10-methylene-THF [mitochondria] + H+ [mitochondria] + NH3 [mitochondria] | several | 1.8.1.4, 2.1.2.10 | GCSH and AMT | 24798336
MAR08433 | [protein]-N6-(lipoyl)lysine [cytosol] + glycine [mitochondria] + H+ [mitochondria] → CO2 [mitochondria] + S-aminomethyldihydrolipoamide [mitochondria] | several | 1.8.1.4, 2.1.2.10 | GCSH and GLDC | 24798336
Formation of Propionyl-Glycine | glycine + propanoyl-CoA ⇌ CoA + H+ + Propionyl-Glycine | mitochondria | 2.3.1.13 | GLYAT | -
Formation of Tiglylglycine | glycine + tiglyl-CoA ⇌ CoA + H+ + Tiglyl Glycine | mitochondria | 2.3.1.13 | GLYAT | -
MAR03752 | FADH2 + methacrylyl-CoA ⇌ FAD + isobutyryl-CoA | mitochondria | 1.3.8.5, 1.3.8.1, 1.3.99.12 | ACADS or ACADSB | 12855692, 6401712, 6874697, 3597357
MAR03784 | 2-methylbutyryl-CoA + FAD ⇌ FADH2 + tiglyl-CoA | mitochondria | 1.3.8.5, 1.3.8.1, 1.3.99.12 | ACADS or ACADSB | 6401712
sarcosine:oxygen oxidoreductase (demethylating) | FAD + H2O + sarcosine → FADH2 + formaldehyde + glycine | peroxisome | 1.5.3.1, 1.5.99.1 | SARDH or PIPOX | -
glycine:oxygen oxidoreductase (deaminating) | FAD + glycine + H2O → FADH2 + glyoxalate + H+ + NH3 | peroxisome | 1.4.3.3 | DAO | -
L-Alanine:glyoxylate aminotransferase | alanine + glyoxalate → glycine + pyruvate | peroxisome | 2.6.1.44 | AGXT | -
L-Serine:pyruvate aminotransferase | pyruvate + serine → alanine + hydroxypyruvate | peroxisome | 2.6.1.51 | AGXT | -
aminoacetone:oxygen oxidoreductase(deaminating) | aminoacetone + H2O + O2 → H+ + H2O2 + methylglyoxal + NH3 | cytosol | 1.4.3.21 | AOC3 | -
(R)-Lactaldehyde:NAD+ oxidoreductase | H+ + methylglyoxal + NADH → D-lactaldehyde + NAD+ | cytosol | 1.1.1.79, 1.1.1.81 | GRHPR | -
MAR03860 | H+ + L-2-amino-3-oxobutanoic acid → aminoacetone + CO2 | mitochondria | - | - | -
MAR04584 | ATP + creatine ⇌ ADP + creatine-phosphate + H+ | cytosol | 2.7.3.2 | CKM or CKMT2 or CKB or CKMT1A or CKMT1B | -
MAR04696 | choline + NAD+ → betaine_aldehyde + H+ + NADH | cytosol | 1.1.99.1 | CHDH | -
p-cumic alcohol:NAD+ oxidoreductase | betaine_aldehyde + H2O + NAD+ → betaine + 2 H+ + NADH | cytosol | 1.2.1.8 | ALDH7A1 | 10505788, 7646513
Trimethylaminoacetate:L-homosysteine S-methyltransferase | betaine + homocysteine → dimethylglycine + methionine | cytosol | 2.1.1.5 | BHMT2 or BHMT | -
p-Cumic alcohol:NADP+ oxidoreductase | betaine_aldehyde + H2O + NADP+ → betaine + 2 H+ + NADPH | cytosol | 1.2.1.8 | ALDH7A1 | 10505788, 7646513
Dihydrolipoamide:NAD+ oxidoreductase | H+ + lipoamide + NADH ⇌ dihydrolipoamide + NAD+ | mitochondria | 1.8.1.4, 2.1.2.10 | DLD | 2643922
MAR08439 | dimethylglycine + FAD + H2O → FADH2 + formaldehyde + sarcosine | mitochondria | 1.5.8.4 | DMGDH | -
MAR08441 | choline + FAD → betaine_aldehyde + FADH2 | mitochondria | 1.1.99.1 | CHDH | -
p-cumic alcohol:NAD+ oxidoreductase | betaine_aldehyde + H2O + NAD+ → betaine + 2 H+ + NADH | mitochondria | 1.2.1.8 | ALDH7A1 | -
ATP:L-homoserine O-phosphotransferase | ATP + homoserine → ADP + H+ + O-phospho-L-homoserine | cytosol | 2.7.1.39 | - | -
O-phospho-L-homoserine phosphate-lyase (adding water | H2O + O-phospho-L-homoserine → Pi + threonine | cytosol | 4.2.3.1 | THNSL1 | -
L-threonine acetaldehyde-lyase (glycine-forming) | threonine → acetaldehyde + glycine | cytosol | - | - | -
L-threonine ammonia-lyase (2-oxobutanoate-forming) | threonine → 2-oxobutyrate + H+ + NH3 | cytosol | 4.3.1.19 | SDS or SDSL | -
MAR08442 | 2-oxobutyrate + CoA + NAD+ → CO2 + NADH + propanoyl-CoA | cytosol | 1.2.7.2 | - | -
Tetrahydrofolate:L-glutamate gamma-ligase (ADP-forming) | 6 ATP + 6 glutamate + THF → 6 ADP + 6 H+ + 6 Pi + THF-hexaglutamate | cytosol | 6.3.2.17 | FPGS | 16859665, 2645826, 2695555, 7027025, 7142207
tetrahydropteroyl-poly-gamma-glutamate gamma-glutamylhydrolase | 6 H2O + THF-hexaglutamate → 6 glutamate + THF | cytosol | 3.4.19.9 | GGH | 12909365, 16859665, 17171578
glycolate:NADP+ oxidoreductase | glyoxalate + H+ + NADPH ⇌ glycolate + NADP+ | cytosol | 1.1.1.79, 1.1.1.81 | GRHPR | -
glycolate:oxygen 2-oxidoreductase | glycolate + O2 → glyoxalate + H2O2 | cytosol | 1.1.3.15 | HAO1 or HAO2 | -

Subsystem: Glycine, serine and threonine metabolism